# D-Alanine metabolism - Histophilus somni 129PT
KEGG pathway hso00473
Organism: Histophilus somni 129PT (Prokaryotes > Bacteria > other Gammaproteobacteria > Histophilus)
Projected from a reference pathway through KEGG orthologs, so not all of it need apply to this organism.
Class: Metabolism > Metabolism of other amino acids

## Reactions
- L-Alanine <=> D-Alanine (R00401, EC 5.1.1.1). Catalysed by alanine racemase: alr (HS_0939).
- D-Alanine => D-Alanyl-D-alanine. ATP + 2 D-Alanine <=> ADP + Orthophosphate + D-Alanyl-D-alanine (R01150, EC 6.3.2.4). Catalysed by D-alanine-D-alanine ligase: ddl (HS_0360).
